Membrane Lipid Metabolism in an organism or community that the file does not name
Subsystem of bin_15_metaspades (gzampieri/coco_paper), a genome-scale metabolic model of an organism or community that the file does not name. It holds 30 reactions and 11 genes.
The model file names no subsystems; reactions are grouped by the subsystem or pathway that their identifiers have in BiGG, VMH, KEGG or MetaCyc, so a group may be only a fragment of its pathway.

1. Acyl-CoA dehydrogenase (butanoyl-CoA), EC 1.3.99.3
   Butanoyl-CoA + FAD <=> Crotonoyl-CoA + FADH2  (cytosol)
   Genes: bin_15_metaspades__23_7

2. Acyl-CoA dehydrogenase (hexanoyl-CoA), EC 1.3.99.3
   FAD + Hexanoyl-CoA (n-C6:0CoA) <=> FADH2 + Trans-Hex-2-enoyl-CoA  (cytosol)
   Genes: bin_15_metaspades__23_7

3. 3-hydroxyacyl-CoA dehydratase (3-hydroxyhexanoyl-CoA), EC 4.2.1.74
   (S)-3-Hydroxyhexanoyl-CoA <=> H2O + Trans-Hex-2-enoyl-CoA  (cytosol)

4. Acyl-CoA dehydrogenase (octanoyl-CoA), EC 1.3.99.3
   FAD + Octanoyl-CoA (n-C8:0CoA) <=> FADH2 + Trans-Oct-2-enoyl-CoA  (cytosol)
   Genes: bin_15_metaspades__23_7

5. 3-hydroxyacyl-CoA dehydratase (3-hydroxyoctanoyl-CoA), EC 4.2.1.74
   (S)-3-Hydroxyoctanoyl-CoA <=> H2O + Trans-Oct-2-enoyl-CoA  (cytosol)

6. Acyl-CoA dehydrogenase (decanoyl-CoA), EC 1.3.99.3
   Decanoyl-CoA (n-C10:0CoA) + FAD <=> Trans-Dec-2-enoyl-CoA + FADH2  (cytosol)
   Genes: bin_15_metaspades__23_7

7. Acyl-CoA dehydrogenase (tetradecanoyl-CoA), EC 1.3.99.3
   FAD + Tetradecanoyl-CoA (n-C14:0CoA) <=> FADH2 + Trans-Tetradec-2-enoyl-CoA  (cytosol)
   Genes: bin_15_metaspades__23_7

8. 3-cis-2-trans-enoyl-CoA isomerase, EC 5.3.3.8
   Tetradecenoyl-CoA (n-C14:1CoA) <=> Trans-Tetradec-2-enoyl-CoA  (cytosol)

9. Acyl-CoA dehydrogenase (hexadecanoyl-CoA), EC 1.3.99.3
   FAD + Palmitoyl-CoA (n-C16:0CoA) <=> FADH2 + Trans-Hexadec-2-enoyl-CoA  (cytosol)
   Genes: bin_15_metaspades__23_7

10. 3-cis-2-trans-enoyl-CoA isomerase, EC 5.3.3.8
   Hexadecenoyl-CoA (n-C16:1CoA) <=> Trans-Hexadec-2-enoyl-CoA  (cytosol)

11. Acyl-CoA dehydrogenase (octadecanoyl-CoA)
   FAD + Stearoyl-CoA (n-C18:0CoA) <=> FADH2 + Trans-Octadec-2-enoyl-CoA  (cytosol)
   Genes: bin_15_metaspades__23_7

12. 3-cis-2-trans-enoyl-CoA isomerase, EC 5.3.3.8
   Octadecenoyl-CoA (n-C18:1CoA) <=> Trans-Octadec-2-enoyl-CoA  (cytosol)

13. 3-hydroxyacyl-CoA dehydrogenase (3-oxooctanoyl-CoA), EC 1.1.1.35
   3-Oxooctanoyl-CoA + H+ + NADH <=> (S)-3-Hydroxyoctanoyl-CoA + NAD+  (cytosol)

14. Acetyl-CoA C-acetyltransferase, EC 2.3.1.9
   2 Acetyl-CoA <=> Acetoacetyl-CoA + CoA  (cytosol)
   Genes: bin_15_metaspades__27_4

15. 3-ketoacyl-CoA thiolase, EC 2.3.1.9
   Acetoacetyl-CoA + CoA => 2 Acetyl-CoA  (cytosol)

16. Acetyl-CoA C-acyltransferase (butanoyl-CoA) (r), EC 2.3.1.9
   Acetyl-CoA + Butanoyl-CoA <=> 3-Oxohexanoyl-CoA + CoA  (cytosol)

17. 3-hydroxyacyl-CoA dehydrogenase (3-oxohexanoyl-CoA), EC 1.1.1.35
   3-Oxohexanoyl-CoA + H+ + NADH <=> (S)-3-Hydroxyhexanoyl-CoA + NAD+  (cytosol)

18. Acetyl-CoA carboxylase, EC 6.4.1.2
   Acetyl-CoA + ATP + Bicarbonate => ADP + H+ + Malonyl-CoA + Phosphate  (cytosol)
   Genes: bin_15_metaspades__2_133 or (bin_15_metaspades__2_135 and bin_15_metaspades__6_68)

19. Malonyl-CoA-ACP transacylase, EC 2.3.1.86
   Acyl carrier protein + Malonyl-CoA <=> CoA + Malonyl-[acyl-carrier protein]  (cytosol)
   Genes: bin_15_metaspades__4_153 or bin_15_metaspades__6_46

20. Fatty acid biosynthesis (n-C12:0)
   Acetoacetyl-ACP + 14 H+ + 4 Malonyl-[acyl-carrier protein] + 10 NADPH => 4 Acyl carrier protein + 4 CO2 + Dodecanoyl-ACP (n-C12:0ACP) + 5 H2O + 10 NADP+  (cytosol)
   Genes: bin_15_metaspades__1_240 or (bin_15_metaspades__1_240 and bin_15_metaspades__6_45)

21. Acetyl-CoA ACP transacylase, EC 2.3.1.86
   Acyl carrier protein + Acetyl-CoA <=> Acetyl-ACP + CoA  (cytosol)
   Genes: bin_15_metaspades__1_134 or bin_15_metaspades__6_45 or bin_15_metaspades__6_46

22. Beta-ketoacyl-ACP synthase, EC 2.3.1.86
   Acetyl-ACP + H+ + Malonyl-[acyl-carrier protein] => Acyl carrier protein + Acetoacetyl-ACP + CO2  (cytosol)
   Genes: bin_15_metaspades__1_134 or bin_15_metaspades__6_45

23. Fatty acid biosynthesis (n-C14:0)
   Acetoacetyl-ACP + 17 H+ + 5 Malonyl-[acyl-carrier protein] + 12 NADPH => 5 Acyl carrier protein + 5 CO2 + 6 H2O + Myristoyl-ACP (n-C14:0ACP) + 12 NADP+  (cytosol)
   Genes: bin_15_metaspades__1_240 or (bin_15_metaspades__1_240 and bin_15_metaspades__6_45)

24. Fatty acid biosynthesis (n-C14:1)
   Acetoacetyl-ACP + 16 H+ + 5 Malonyl-[acyl-carrier protein] + 11 NADPH => 5 Acyl carrier protein + 5 CO2 + 6 H2O + 11 NADP+ + Cis-tetradec-7-enoyl-[acyl-carrier protein] (n-C14:1)  (cytosol)
   Genes: bin_15_metaspades__1_240

25. Fatty acid biosynthesis (n-C16:0)
   Acetoacetyl-ACP + 20 H+ + 6 Malonyl-[acyl-carrier protein] + 14 NADPH => 6 Acyl carrier protein + 6 CO2 + 7 H2O + 14 NADP+ + Palmitoyl-ACP (n-C16:0ACP)  (cytosol)
   Genes: bin_15_metaspades__1_240 or (bin_15_metaspades__1_240 and bin_15_metaspades__6_45)

26. Fatty acid biosynthesis (n-C16:1)
   Acetoacetyl-ACP + 19 H+ + 6 Malonyl-[acyl-carrier protein] + 13 NADPH => 6 Acyl carrier protein + 6 CO2 + 7 H2O + Cis-hexadec-9-enoyl-[acyl-carrier protein] (n-C16:1) + 13 NADP+  (cytosol)
   Genes: bin_15_metaspades__1_240

27. Fatty acid biosynthesis (n-C18:1)
   Acetoacetyl-ACP + 22 H+ + 7 Malonyl-[acyl-carrier protein] + 15 NADPH => 7 Acyl carrier protein + 7 CO2 + 8 H2O + 15 NADP+ + Cis-octadec-11-enoyl-[acyl-carrier protein] (n-C18:1)  (cytosol)
   Genes: bin_15_metaspades__1_240 and bin_15_metaspades__6_45

28. 3-hydroxy-myristoyl-ACP synthesis
   Dodecanoyl-ACP (n-C12:0ACP) + 2 H+ + Malonyl-[acyl-carrier protein] + NADPH => (R)-3-Hydroxytetradecanoyl-[acyl-carrier protein] + Acyl carrier protein + CO2 + NADP+  (cytosol)
   Genes: bin_15_metaspades__1_240 or bin_15_metaspades__6_45 or (bin_15_metaspades__19_2 and bin_15_metaspades__6_45) or (bin_15_metaspades__1_240 and bin_15_metaspades__6_45)

29. Beta-ketoacyl-ACP synthase (2), EC 2.3.1.180
   Acetyl-CoA + H+ + Malonyl-[acyl-carrier protein] => Acetoacetyl-ACP + CO2 + CoA  (cytosol)
   Genes: bin_15_metaspades__1_134 or bin_15_metaspades__6_45

30. Malonyl-ACP decarboxylase, EC 4.1.1.87
   H+ + Malonyl-[acyl-carrier protein] => Acetyl-ACP + CO2  (cytosol)
   Genes: bin_15_metaspades__1_134 or bin_15_metaspades__6_45

Genes: bin_15_metaspades__27_4, bin_15_metaspades__2_133, bin_15_metaspades__2_135, bin_15_metaspades__6_68, bin_15_metaspades__23_7, bin_15_metaspades__1_134, bin_15_metaspades__6_45, bin_15_metaspades__6_46, bin_15_metaspades__1_240, bin_15_metaspades__19_2, bin_15_metaspades__4_153